# Folate transport and metabolism - Streptococcus gallolyticus subsp. gallolyticus ATCC BAA-2069
KEGG pathway sgg04981
Organism: Streptococcus gallolyticus subsp. gallolyticus ATCC BAA-2069 (Prokaryotes > Bacteria > Bacilli > Streptococcus)
Derived from the reference map by orthology, which does not show that the pathway is active here.
Only part of this genome's gene assignments is listed here.
Class: Organismal Systems > Digestive system

[Genes]
folA (SGGBAA2069_c12480): dihydrofolate reductase [K00287; EC 1.5.1.3]
mmuM (SGGBAA2069_c12430): homocysteine S-methyltransferase [K00547; EC 2.1.1.10]
thyA (SGGBAA2069_c12490): thymidylate synthase [K00560; EC 2.1.1.45]
glyA (SGGBAA2069_c10150): glycine hydroxymethyltransferase [K00600; EC 2.1.2.1]
